A KEGG organism pathway
Organism: Kordia antarctica (Prokaryotes > Bacteria > Bacteroidota > Kordia) (part 5 of 7)
Derived from the reference map by orthology, which does not show that the pathway is active here.

Further reactions
- (S)-3-Hydroxytetradecanoyl-CoA <=> 3-Oxotetradecanoyl-CoA. (S)-3-Hydroxytetradecanoyl-CoA + NAD+ <=> 3-Oxotetradecanoyl-CoA + NADH (R04739, EC 1.1.1.35). Catalysed by 3-hydroxyacyl-CoA dehydrogenase: fadN.
- 3-Oxotetradecanoyl-CoA <=> Lauroyl-CoA + Acetyl-CoA. Lauroyl-CoA + Acetyl-CoA <=> CoA + 3-Oxotetradecanoyl-CoA (R03858, EC 2.3.1.16). Catalysed by acetyl-CoA acyltransferase: fadA.
- (S)-3-Hydroxydodecanoyl-CoA <=> 3-Oxododecanoyl-CoA. (S)-3-Hydroxydodecanoyl-CoA + NAD+ <=> 3-Oxododecanoyl-CoA + NADH + H+ (R04741, EC 1.1.1.35). Catalysed by 3-hydroxyacyl-CoA dehydrogenase: fadN.
- 3-Oxododecanoyl-CoA <=> Decanoyl-CoA + Acetyl-CoA. Decanoyl-CoA + Acetyl-CoA <=> CoA + 3-Oxododecanoyl-CoA (R04742, EC 2.3.1.16). Catalysed by acetyl-CoA acyltransferase: fadA.
- (S)-Hydroxydecanoyl-CoA <=> 3-Oxodecanoyl-CoA. (S)-Hydroxydecanoyl-CoA + NAD+ <=> 3-Oxodecanoyl-CoA + NADH + H+ (R04743, EC 1.1.1.35). Catalysed by 3-hydroxyacyl-CoA dehydrogenase: fadN.
- 3-Oxodecanoyl-CoA <=> Octanoyl-CoA + Acetyl-CoA. Octanoyl-CoA + Acetyl-CoA <=> CoA + 3-Oxodecanoyl-CoA (R03778, EC 2.3.1.16). Catalysed by acetyl-CoA acyltransferase: fadA.
- (S)-3-Hydroxyoctanoyl-CoA <=> 3-Oxooctanoyl-CoA. (S)-3-Hydroxyoctanoyl-CoA + NAD+ <=> 3-Oxooctanoyl-CoA + NADH + H+ (R04745, EC 1.1.1.35). Catalysed by 3-hydroxyacyl-CoA dehydrogenase: fadN.
- 3-Oxooctanoyl-CoA <=> Hexanoyl-CoA + Acetyl-CoA. Hexanoyl-CoA + Acetyl-CoA <=> CoA + 3-Oxooctanoyl-CoA (R04747, EC 2.3.1.16). Catalysed by acetyl-CoA acyltransferase: fadA.
- (S)-Hydroxyhexanoyl-CoA <=> 3-Oxohexanoyl-CoA. (S)-Hydroxyhexanoyl-CoA + NAD+ <=> 3-Oxohexanoyl-CoA + NADH + H+ (R04748, EC 1.1.1.35). Catalysed by 3-hydroxyacyl-CoA dehydrogenase: fadN.
- 3-Oxohexanoyl-CoA <=> Butanoyl-CoA + Acetyl-CoA. Acetyl-CoA + Butanoyl-CoA <=> CoA + 3-Oxohexanoyl-CoA (R01177, EC 2.3.1.16, 2.3.1.9). Catalysed by acetyl-CoA C-acetyltransferase: phbA; acetyl-CoA acyltransferase: fadA.
- Crotonoyl-CoA <=> (S)-3-Hydroxybutanoyl-CoA. (S)-3-Hydroxybutanoyl-CoA <=> Crotonoyl-CoA + H2O (R03026, EC 4.2.1.150). Catalysed by short-chain-enoyl-CoA hydratase: crt (IMCC3317_27040).
- (S)-3-Hydroxybutanoyl-CoA <=> Acetoacetyl-CoA. (S)-3-Hydroxybutanoyl-CoA + NAD+ <=> Acetoacetyl-CoA + NADH + H+ (R01975, EC 1.1.1.35). Catalysed by 3-hydroxyacyl-CoA dehydrogenase: fadN.
- 3-Oxopropanoate <=> 3-Hydroxypropanoate. 3-Hydroxypropanoate + NADP+ <=> 3-Oxopropanoate + NADPH + H+ (R09289, EC 1.1.1.-). Catalysed by 3-hydroxy acid dehydrogenase / malonic semialdehyde reductase: ydfG (IMCC3317_30520).
- 7,9,12-Octaketide intermediate 3 <=> Octaketide bicyclic intermediate. 7,9,12-Octaketide intermediate 3 <=> Octaketide bicyclic intermediate + H2O (R09305, EC 4.-.-.-). Catalysed by cyclase: cphA_2 (IMCC3317_35680).
- 2-Hydroxymuconate semialdehyde <=> 2-Hydroxymuconate. 2-Hydroxymuconate semialdehyde + NAD+ + H2O <=> 2-Hydroxymuconate + NADH + H+ (R02762, EC 1.2.1.85). Catalysed by aminomuconate-semialdehyde/2-hydroxymuconate-6-semialdehyde dehydrogenase: amnC.
- 2-Hydroxy-5-methyl-cis,cis-muconic semialdehyde <=> 2-Hydroxy-5-methyl-cis,cis-muconate. 2-Hydroxy-5-methyl-cis,cis-muconic semialdehyde + NAD+ + H2O <=> 2-Hydroxy-5-methyl-cis,cis-muconate + NADH + H+ (R05353, EC 1.2.1.85). Catalysed by aminomuconate-semialdehyde/2-hydroxymuconate-6-semialdehyde dehydrogenase: amnC.
- 3-Oxo-OPC8-CoA <=> OPC6-CoA. OPC6-CoA + Acetyl-CoA <=> CoA + 3-Oxo-OPC8-CoA (R07891, EC 2.3.1.16). Catalysed by acetyl-CoA acyltransferase: fadA.
- 3-Oxo-OPC6-CoA <=> OPC4-CoA. OPC4-CoA + Acetyl-CoA <=> CoA + 3-Oxo-OPC6-CoA (R07895, EC 2.3.1.16). Catalysed by acetyl-CoA acyltransferase: fadA.
- 3-Oxo-OPC4-CoA <=> (+)-7-Isojasmonic acid CoA. (+)-7-Isojasmonic acid CoA + Acetyl-CoA <=> CoA + 3-Oxo-OPC4-CoA (R07899, EC 2.3.1.16). Catalysed by acetyl-CoA acyltransferase: fadA.
- (2S)-Ethylmalonyl-CoA <=> (2R)-Ethylmalonyl-CoA (R09979, EC 5.1.99.1). Catalysed by methylmalonyl-CoA/ethylmalonyl-CoA epimerase: IMCC3317_30190.
- 2-Oxoglutarate <=> L-Glutamate. L-Glutamate + NADP+ + H2O <=> 2-Oxoglutarate + Ammonia + NADPH + H+ (R00248, EC 1.4.1.13, 1.4.1.4). Catalysed by glutamate dehydrogenase (NADP+): gdhA_2 (IMCC3317_31180); glutamate synthase (NADPH) large chain: gltB_1 (IMCC3317_31000); glutamate synthase (NADPH) small chain: gltB_2 (IMCC3317_31010).
- D-Erythrose 4-phosphate + Glycerone phosphate <=> Sedoheptulose 1,7-bisphosphate. Sedoheptulose 1,7-bisphosphate <=> Glycerone phosphate + D-Erythrose 4-phosphate (R01829, EC 4.1.2.13). Catalysed by fructose-bisphosphate aldolase, class II: fbaA; fructose-bisphosphate aldolase, class I: fbaB.
- 5-Aminopentanoate <=> 5-Oxopentanoate. 5-Aminopentanoate + 2-Oxoglutarate <=> 5-Oxopentanoate + L-Glutamate (R02274, EC 2.6.1.48). Catalysed by 4-aminobutyrate aminotransferase / (S)-3-amino-2-methylpropionate transaminase / 5-aminovalerate transaminase: davT.
- 5-Oxopentanoate <=> Glutarate. 5-Oxopentanoate + NAD+ + H2O <=> Glutarate + NADH + H+ (R02401, EC 1.2.1.20). Catalysed by succinate-semialdehyde dehydrogenase / glutarate-semialdehyde dehydrogenase: gabD1, sad, davD.
- Glutaryl-CoA <=> Crotonoyl-CoA. Glutaryl-CoA + Electron-transferring flavoprotein <=> Crotonoyl-CoA + Reduced electron-transferring flavoprotein + CO2 (R02488, EC 1.3.8.6). Catalysed by glutaryl-CoA dehydrogenase: mmgC_1 (IMCC3317_36320).
- L-2-Aminoadipate 6-semialdehyde <=> L-2-Aminoadipate (R13037). Catalysed by L-aminoadipate-semialdehyde dehydrogenase: IMCC3317_30460.
- Uridine <=> alpha-D-Ribose 1-phosphate. Uridine + Orthophosphate <=> Uracil + alpha-D-Ribose 1-phosphate (R01876, EC 2.4.2.3). Catalysed by uridine phosphorylase: udp (IMCC3317_04240).
- 4-Amino-5-hydroxymethyl-2-methylpyrimidine diphosphate + 2-(2-Carboxy-4-methylthiazol-5-yl)ethyl phosphate <=> Thiamin monophosphate. 4-Amino-5-hydroxymethyl-2-methylpyrimidine diphosphate + 2-(2-Carboxy-4-methylthiazol-5-yl)ethyl phosphate <=> Thiamin monophosphate + Diphosphate + CO2 (R10712, EC 2.5.1.3). Catalysed by thiamine-phosphate pyrophosphorylase: thiE (IMCC3317_04760).
- Thiamin monophosphate <=> Thiamin diphosphate. ATP + Thiamin monophosphate <=> ADP + Thiamin diphosphate (R00617, EC 2.7.4.16). Catalysed by thiamine-monophosphate kinase: thiL (IMCC3317_33490).
- 2-Methoxy-6-all-trans-polyprenyl-1,4-benzoquinol <=> 5-Methoxy-2-methyl-3-(all-trans-polyprenyl)benzene-1,4-diol. S-Adenosyl-L-methionine + 2-Methoxy-6-all-trans-polyprenyl-1,4-benzoquinol <=> S-Adenosyl-L-homocysteine + 5-Methoxy-2-methyl-3-(all-trans-polyprenyl)benzene-1,4-diol (R09737, EC 2.1.1.201). Catalysed by demethylmenaquinone methyltransferase / 2-methoxy-6-polyprenyl-1,4-benzoquinol methylase: menG_2.
- UDP-glucose <=> UDP-glucuronate. UDP-glucose + H2O + 2 NAD+ <=> UDP-glucuronate + 2 NADH + 2 H+ (R00286, EC 1.1.1.22). Catalysed by UDPglucose 6-dehydrogenase: tuaD (IMCC3317_28250).
- Cob(II)yrinate a,c diamide <=> Adenosyl cobyrinate a,c diamide. 2 ATP + 2 Cob(II)yrinate a,c diamide + [Reduced NADPH---hemoprotein reductase] <=> 2 Triphosphate + 2 Adenosyl cobyrinate a,c diamide + [Oxidized NADPH---hemoprotein reductase] (R12184, EC 2.5.1.17). Catalysed by cob(I)alamin adenosyltransferase: yvqK (IMCC3317_06020).
- (GlcA)2 (GlcN)1 (GlcNAc)1 (LIdoA)1 (S)4 <=> (GlcA)2 (GlcN)1 (GlcNAc)1 (LIdoA)1 (S)3. G13034 + H2O <=> G13035 + Sulfate (R07812, EC 3.1.6.13). Catalysed by iduronate 2-sulfatase: IMCC3317_46410, IMCC3317_46440.
- (GlcA)2 (GlcN)1 (GlcNAc)1 (S)3 <=> (GlcA)2 (GlcN)1 (GlcNAc)1 (S)2. G13036 + H2O <=> G13037 + Sulfate (R07814, EC 3.10.1.1). Catalysed by N-sulfoglucosamine sulfohydrolase: IMCC3317_46550.
- Coproporphyrin III <=> Fe-coproporphyrin III. Fe-coproporphyrin III + 2 H+ <=> Coproporphyrin III + Fe2+ (R11329, EC 4.99.1.9). Catalysed by protoporphyrin/coproporphyrin ferrochelatase: hemH.
- (Z)-But-2-ene-1,2,3-tricarboxylate <=> (2S,3R)-3-Hydroxybutane-1,2,3-tricarboxylate. (2S,3R)-3-Hydroxybutane-1,2,3-tricarboxylate <=> (Z)-But-2-ene-1,2,3-tricarboxylate + H2O (R04425, EC 4.2.1.99). Catalysed by aconitate hydratase A / 2-methylisocitrate dehydratase: acn.
- L-Leucine <=> 4-Methyl-2-oxopentanoate. L-Leucine + 2-Oxoglutarate <=> 4-Methyl-2-oxopentanoate + L-Glutamate (R01090, EC 2.6.1.42). Catalysed by branched-chain amino acid aminotransferase: pabC, ilvE, ilvK.
- 4-Methyl-2-oxopentanoate + Thiamin diphosphate <=> 3-Methyl-1-hydroxybutyl-ThPP + CO2 (R07601, EC 1.2.4.4). Catalysed by 2-oxoisovalerate dehydrogenase E1 component: bfmBAB_1 (IMCC3317_04280), bfmBAB_2 (IMCC3317_21600).
- 3-Methyl-1-hydroxybutyl-ThPP + Enzyme N6-(lipoyl)lysine <=> [Dihydrolipoyllysine-residue (2-methylpropanoyl)transferase] S-(3-methylbutanoyl)dihydrolipoyllysine + Thiamin diphosphate (R07602, EC 1.2.4.4). Catalysed by 2-oxoisovalerate dehydrogenase E1 component: bfmBAB_1, bfmBAB_2.
- 3-Methylcrotonyl-CoA <=> 3-Methylglutaconyl-CoA. ATP + 3-Methylcrotonyl-CoA + HCO3- <=> ADP + Orthophosphate + 3-Methylglutaconyl-CoA (R04138, EC 6.4.1.4). Catalysed by 3-methylcrotonyl-CoA carboxylase beta subunit: accD5 (IMCC3317_42420).
- (S)-3-Hydroxy-3-methylglutaryl-CoA <=> Acetoacetate. (S)-3-Hydroxy-3-methylglutaryl-CoA <=> Acetyl-CoA + Acetoacetate (R01360, EC 4.1.3.4). Catalysed by hydroxymethylglutaryl-CoA lyase: yngG (IMCC3317_08800).
- D-Glyceraldehyde 3-phosphate + Pyruvate <=> 1-Deoxy-D-xylulose 5-phosphate. Pyruvate + D-Glyceraldehyde 3-phosphate <=> 1-Deoxy-D-xylulose 5-phosphate + CO2 (R05636, EC 2.2.1.7). Catalysed by 1-deoxy-D-xylulose-5-phosphate synthase: dxs_1 (IMCC3317_26760).
- Oxaloacetate <=> L-Aspartate. L-Aspartate + 2-Oxoglutarate <=> Oxaloacetate + L-Glutamate (R00355, EC 2.6.1.1). Catalysed by aspartate aminotransferase: IMCC3317_39010, aspC.
- Anthraniloyl-CoA <=> 2-Methylquinolin-4-ol. Anthraniloyl-CoA + 2 Malonyl-CoA <=> 2-Methylquinolin-4-ol + 3 CO2 + 3 CoA (R12049, EC 2.3.1.-). Catalysed by acyl carrier protein: acpP_2 (IMCC3317_12940), acpP_3 (IMCC3317_22590), acpP_4 (IMCC3317_30090), acpP_6 (IMCC3317_45100).
- Indoleglycerol phosphate <=> Indole. Indoleglycerol phosphate <=> Indole + D-Glyceraldehyde 3-phosphate (R02340, EC 4.2.1.20). Catalysed by tryptophan synthase alpha chain: trpA; tryptophan synthase beta chain: trpB.
- Nitrous oxide <=> Nitrogen. Nitrogen + 2 Ferricytochrome c + H2O <=> Nitrous oxide + 2 Ferrocytochrome c + 2 H+ (R02804, EC 1.7.2.4). Catalysed by nitrous-oxide reductase: nosZ (IMCC3317_22890).
- Acetate <=> Acetyl-CoA. ATP + Acetate + CoA <=> AMP + Diphosphate + Acetyl-CoA (R00235, EC 6.2.1.1). Catalysed by acetyl-CoA synthetase: acsA (IMCC3317_38490).
- 5,10-Methylenetetrahydrofolate <=> 5-Methyltetrahydrofolate. 5-Methyltetrahydrofolate + NAD+ <=> 5,10-Methylenetetrahydrofolate + NADH + H+ (R07168, EC 1.5.1.54). Catalysed by methylenetetrahydrofolate reductase (NADH): metF (IMCC3317_37460).
- 2-Oxo-3-hydroxy-4-phosphobutanoate <=> O-Phospho-4-hydroxy-L-threonine. O-Phospho-4-hydroxy-L-threonine + 2-Oxoglutarate <=> 2-Oxo-3-hydroxy-4-phosphobutanoate + L-Glutamate (R05085, EC 2.6.1.52). Catalysed by phosphoserine aminotransferase: serC.
- 3-Amino-2-oxopropyl phosphate <=> Pyridoxine phosphate. 3-Amino-2-oxopropyl phosphate + 1-Deoxy-D-xylulose 5-phosphate <=> Pyridoxine phosphate + Orthophosphate + 2 H2O (R05838, EC 2.6.99.2). Catalysed by pyridoxine 5-phosphate synthase: pdxJ (IMCC3317_36030).
- Pyridoxine phosphate <=> Pyridoxal phosphate. Pyridoxine phosphate + Oxygen <=> Hydrogen peroxide + Pyridoxal phosphate (R00278, EC 1.4.3.5). Catalysed by pyridoxamine 5'-phosphate oxidase: pdxH (IMCC3317_13560).
- 2-Dehydro-3-deoxy-D-galactonate <=> 2-Dehydro-3-deoxy-6-phospho-D-galactonate. ATP + 2-Dehydro-3-deoxy-D-galactonate <=> ADP + 2-Dehydro-3-deoxy-6-phospho-D-galactonate (R03387, EC 2.7.1.58). Catalysed by 2-dehydro-3-deoxygalactonokinase: dgoK1 (IMCC3317_46320).
- D-Glyceraldehyde 3-phosphate <=> 3-Phospho-D-glycerate. D-Glyceraldehyde 3-phosphate + NADP+ + H2O <=> 3-Phospho-D-glycerate + NADPH + H+ (R01058, EC 1.2.1.9). Catalysed by glyceraldehyde-3-phosphate dehydrogenase (NADP+): gapN (IMCC3317_31080).
- IMP <=> Inosine. IMP + H2O <=> Inosine + Orthophosphate (R01126, EC 3.1.3.5). Catalysed by 5'-nucleotidase: yfkN; 5'/3'-nucleotidase: surE.
- AMP <=> Adenosine. AMP + H2O <=> Adenosine + Orthophosphate (R00183, EC 3.1.3.5). Catalysed by 5'-nucleotidase: yfkN; 5'/3'-nucleotidase: surE.
- Inosine <=> Hypoxanthine. Inosine + Orthophosphate <=> Hypoxanthine + alpha-D-Ribose 1-phosphate (R01863, EC 2.4.2.1). Catalysed by purine-nucleoside phosphorylase: punA; purine-nucleoside phosphorylase: deoD.
- Thiamin monophosphate <=> Thiamine. Thiamin monophosphate + H2O <=> Thiamine + Orthophosphate (R02135, EC 3.1.3.100). Catalysed by ribosome biogenesis GTPase / thiamine phosphate phosphatase: rsgA (IMCC3317_37640).
- UDP-N-acetyl-alpha-D-glucosamine <=> UDP-2-acetamido-2,6-dideoxy-beta-L-arabino-hexos-4-ulose. UDP-N-acetyl-alpha-D-glucosamine <=> UDP-2-acetamido-2,6-dideoxy-beta-L-arabino-hexos-4-ulose + H2O (R09697, EC 4.2.1.115). Catalysed by UDP-N-acetylglucosamine 4,6-dehydratase: pseB (IMCC3317_43200).
- 2-trans,6-trans-Farnesal <=> Farnesoic acid. 2-trans,6-trans-Farnesal + NAD+ + H2O <=> Farnesoic acid + NADH + H+ (R08146, EC 1.2.1.3). Catalysed by aldehyde dehydrogenase (NAD+): alkH.
- L-Threonine <=> 2-Oxobutanoate. L-Threonine <=> 2-Oxobutanoate + Ammonia (R00996, EC 4.3.1.19). Catalysed by threonine dehydratase: ilvA (IMCC3317_31070).
- (Gal)1 (GlcNAc)2 (S)1 <=> (Gal)1 (GlcNAc)1 (S)1. G13074 + H2O <=> G01391 + N-Acetyl-D-glucosamine (R07809, EC 3.2.1.52). Catalysed by hexosaminidase: exo_I (IMCC3317_01160).
- (Gal)1 (GlcNAc)2 (S)2 <=> (Gal)1 (GlcNAc)1 (S)1. G13073 + H2O <=> G01391 + N-Acetyl-D-glucosamine 6-sulfate (R07810, EC 3.2.1.52). Catalysed by hexosaminidase: exo_I.
- L-Cystathionine <=> L-Cysteine. L-Cystathionine + H2O <=> L-Cysteine + Ammonia + 2-Oxobutanoate (R01001, EC 4.4.1.1). Catalysed by cystathionine gamma-lyase: metC (IMCC3317_31160).
- 7,8-Dihydroneopterin 3'-triphosphate <=> 6-Pyruvoyltetrahydropterin. 7,8-Dihydroneopterin 3'-triphosphate <=> 6-Pyruvoyltetrahydropterin + Triphosphate (R04286, EC 4.2.3.12). Catalysed by 6-pyruvoyltetrahydropterin/6-carboxytetrahydropterin synthase: IMCC3317_29840, queD.
- Ammonia <=> L-Glutamine. ATP + L-Glutamate + Ammonia <=> ADP + Orthophosphate + L-Glutamine (R00253, EC 6.3.1.2). Catalysed by glutamine synthetase: glnA (IMCC3317_16180), glnII (IMCC3317_16190).
- (2R)-3-Sulfolactate <=> 3-Sulfopyruvate. (2R)-3-Sulfolactate + NAD+ <=> 3-Sulfopyruvate + NADH + H+ (R07136, EC 1.1.1.37). Catalysed by malate dehydrogenase: mdh.
- N-Acetylornithine <=> L-Ornithine. N-Acetylornithine + H2O <=> Acetate + L-Ornithine (R00669, EC 3.5.1.16). Catalysed by acetylornithine deacetylase: argE.
- Sedoheptulose 7-phosphate <=> D-glycero-beta-D-manno-Heptose 7-phosphate (R05645, EC 5.3.1.28). Catalysed by D-sedoheptulose 7-phosphate isomerase: gmhA.
- 3-Dehydrosphinganine <=> Sphinganine. Sphinganine + NADP+ <=> 3-Dehydrosphinganine + NADPH + H+ (R02978, EC 1.1.1.102). Catalysed by 3-dehydrosphinganine reductase: cpnA (IMCC3317_01860).
- (GalNAc)2 (GlcA)1 (LIdoA)1 (S)3 <=> (GalNAc)2 (GlcA)1 (LIdoA)1 (S)2. G13041 + H2O <=> G13042 + Sulfate (R07821, EC 3.1.6.13). Catalysed by iduronate 2-sulfatase: IMCC3317_46410, IMCC3317_46440.
- 1-Dephospho-KDO2-lipid A <=> 1-PEtN-KDO2-lipid A. Phosphatidylethanolamine + 1-Dephospho-KDO2-lipid A <=> Diacylglycerol + 1-PEtN-KDO2-lipid A (R12202, EC 2.7.8.43). Catalysed by lipid A ethanolaminephosphotransferase: eptA (IMCC3317_15060).
- L-Serine <=> Pyruvate. L-Serine <=> Pyruvate + Ammonia (R00220, EC 4.3.1.17, 4.3.1.19). Catalysed by L-serine dehydratase: sdaA (IMCC3317_12100); threonine dehydratase: ilvA.
- 3-Aminopropanal <=> beta-Alanine. 3-Aminopropanal + NAD+ + H2O <=> beta-Alanine + NADH + H+ (R00904, EC 1.2.1.3). Catalysed by aldehyde dehydrogenase (NAD+): alkH.
- 8-Amino-7-(carboxyamino)nonanoate <=> Dethiobiotin. 8-Amino-7-(carboxyamino)nonanoate + ATP <=> Dethiobiotin + ADP + Orthophosphate (R12934, EC 6.3.3.3). Catalysed by dethiobiotin synthetase: bioD1.
- L-Arginine <=> Agmatine. L-Arginine <=> Agmatine + CO2 (R00566, EC 4.1.1.19). Catalysed by arginine decarboxylase: speA (IMCC3317_47330).
- N4-Acetylaminobutanal <=> 4-Acetamidobutanoate. N4-Acetylaminobutanal + NAD+ + H2O <=> 4-Acetamidobutanoate + NADH + H+ (R05050, EC 1.2.1.3). Catalysed by aldehyde dehydrogenase (NAD+): alkH.
- (S)-Malate <=> Pyruvate + CO2. (S)-Malate + NADP+ <=> Pyruvate + CO2 + NADPH + H+ (R00216, EC 1.1.1.40). Catalysed by malate dehydrogenase (oxaloacetate-decarboxylating)(NADP+): maeB (IMCC3317_35600).
- 1-Acyl-sn-glycerol 3-phosphate <=> Phosphatidate. Phosphatidate + CoA <=> 1-Acyl-sn-glycerol 3-phosphate + Acyl-CoA (R02241, EC 2.3.1.51). Catalysed by 1-acyl-sn-glycerol-3-phosphate acyltransferase: plsC_1 (IMCC3317_26950), plsC_2 (IMCC3317_27770).
- L-Lysine <=> N6-Hydroxy-L-lysine. L-Lysine + Oxygen + NADPH + H+ <=> N6-Hydroxy-L-lysine + NADP+ + H2O (R00448, EC 1.14.13.59). Catalysed by lysine N6-hydroxylase: iucD (IMCC3317_12960).
- 4-Amino-5-hydroxymethyl-2-methylpyrimidine diphosphate + 4-Methyl-5-(2-phosphooxyethyl)thiazole <=> Thiamin monophosphate. 4-Amino-5-hydroxymethyl-2-methylpyrimidine diphosphate + 4-Methyl-5-(2-phosphooxyethyl)thiazole <=> Diphosphate + Thiamin monophosphate (R03223, EC 2.5.1.3). Catalysed by thiamine-phosphate pyrophosphorylase: thiE.
- alpha-Carotene <=> Zeinoxanthin. alpha-Carotene + 2 Reduced ferredoxin + H+ + Oxygen <=> Zeinoxanthin + 2 Oxidized ferredoxin + H2O (R07530, EC 1.14.15.24). Catalysed by beta-carotene 3-hydroxylase: IMCC3317_47250.
- Canthaxanthin <=> Phoenicoxanthin. Canthaxanthin + 2 Reduced ferredoxin + H+ + Oxygen <=> Phoenicoxanthin + 2 Oxidized ferredoxin + H2O (R07568, EC 1.14.15.24). Catalysed by beta-carotene 3-hydroxylase: IMCC3317_47250.
- Phoenicoxanthin <=> Astaxanthin. Phoenicoxanthin + 2 Reduced ferredoxin + H+ + Oxygen <=> Astaxanthin + 2 Oxidized ferredoxin + H2O (R07572, EC 1.14.15.24). Catalysed by beta-carotene 3-hydroxylase: IMCC3317_47250.
- Prephenate <=> 3-(4-Hydroxyphenyl)pyruvate. Prephenate + NAD+ <=> 3-(4-Hydroxyphenyl)pyruvate + CO2 + NADH + H+ (R01728, EC 1.3.1.12). Catalysed by prephenate dehydrogenase: tyrA (IMCC3317_37560).
- alpha-D-Glucose 6-phosphate <=> D-Glucose 1-phosphate. D-Glucose 1-phosphate <=> alpha-D-Glucose 6-phosphate (R00959, EC 5.4.2.2). Catalysed by phosphoglucomutase: pgcA (IMCC3317_42930).
- L-Arogenate <=> L-Phenylalanine. L-Arogenate <=> L-Phenylalanine + H2O + CO2 (R00691, EC 4.2.1.51). Catalysed by prephenate dehydratase: pheA.
- L-Glutamate 5-semialdehyde <=> L-Glutamate. L-Glutamate 5-semialdehyde + NADP+ + H2O <=> L-Glutamate + NADPH + H+ (R13148, EC 1.2.1.88). Catalysed by 1-pyrroline-5-carboxylate dehydrogenase: putC (IMCC3317_39100).
- gamma-L-Glutamyl-L-cysteine <=> Glutathione. ATP + gamma-L-Glutamyl-L-cysteine + Glycine <=> ADP + Orthophosphate + Glutathione (R00497, EC 6.3.2.3). Catalysed by glutathione synthase: gshB (IMCC3317_03080).
- D-Glucose 1-phosphate <=> D-Glucose 6-phosphate (R08639, EC 5.4.2.2). Catalysed by phosphoglucomutase: pgcA.
- Hexadecanoic acid <=> Palmitoyl-CoA. ATP + Hexadecanoic acid + CoA <=> AMP + Palmitoyl-CoA + Diphosphate (R01280, EC 6.2.1.3). Catalysed by long-chain-fatty-acid---CoA ligase: IMCC3317_00460, IMCC3317_12930.
- D-Ribose 5-phosphate <=> 5-Phospho-alpha-D-ribose 1-diphosphate. ATP + D-Ribose 5-phosphate <=> AMP + 5-Phospho-alpha-D-ribose 1-diphosphate (R01049, EC 2.7.6.1). Catalysed by ribose-phosphate pyrophosphokinase: prs_1 (IMCC3317_19570), prs_2 (IMCC3317_34110).
- 2-Oxoadipate <=> Glutaryl-CoA. 2-Oxoadipate + CoA + NAD+ <=> Glutaryl-CoA + CO2 + NADH + H+ (R01933, EC 1.2.1.-). Catalysed by dihydrolipoyl dehydrogenase: lpdC, lpdG; 2-oxoglutarate dehydrogenase E2 component (dihydrolipoamide succinyltransferase): pdhC_2, sucB, pdhC_3.
- Malonyl-[acyl-carrier protein] + Hexadecanoyl-[acp] <=> 3-Oxostearoyl-[acp]. Hexadecanoyl-[acp] + Malonyl-[acyl-carrier protein] <=> 3-Oxostearoyl-[acp] + Acyl-carrier protein + CO2 (R07762, EC 2.3.1.179, 2.3.1.41). Catalysed by 3-oxoacyl-[acyl-carrier-protein] synthase I: fabF_1, fabF_5; 3-oxoacyl-[acyl-carrier-protein] synthase II: fabF_2, fabF_3.
- 3-Oxostearoyl-[acp] <=> (3R)-3-Hydroxyoctadecanoyl-[acyl-carrier protein]. 3-Oxostearoyl-[acp] + NADPH + H+ <=> (3R)-3-Hydroxyoctadecanoyl-[acyl-carrier protein] + NADP+ (R07763, EC 1.1.1.100). Catalysed by 3-oxoacyl-[acyl-carrier protein] reductase: fabG_1, fabG_2, linC, fabG_3, fabG_4, fabG_5, tsaC1.
- (3R)-3-Hydroxyoctadecanoyl-[acyl-carrier protein] <=> (2E)-Octadecenoyl-[acp]. (3R)-3-Hydroxyoctadecanoyl-[acyl-carrier protein] <=> (2E)-Octadecenoyl-[acp] + H2O (R07764, EC 2.3.1.-, 4.2.1.-). Catalysed by 3-hydroxyacyl-[acyl-carrier-protein] dehydratase: IMCC3317_22690, fabZ_2.
- (2E)-Octadecenoyl-[acp] <=> Octadecanoyl-[acyl-carrier protein]. (2E)-Octadecenoyl-[acp] + NADH + H+ <=> Octadecanoyl-[acyl-carrier protein] + NAD+ (R07765, EC 1.3.1.9). Catalysed by enoyl-[acyl-carrier protein] reductase I: fabI; enoyl-[acyl-carrier protein] reductase II: IMCC3317_43260.
- Links beta-Carotene and Zeaxanthin. beta-Carotene + 4 Reduced ferredoxin + 2 H+ + 2 Oxygen <=> Zeaxanthin + 4 Oxidized ferredoxin + 2 H2O (R09747, EC 1.14.15.24). Catalysed by beta-carotene 3-hydroxylase: IMCC3317_47250.
- CoA <=> Acyl-carrier protein. CoA + Apo-[acyl-carrier protein] <=> Adenosine 3',5'-bisphosphate + Acyl-carrier protein (R01625, EC 2.7.8.-). Catalysed by 4'-phosphopantetheinyl transferase: sfp_1 (IMCC3317_07350), sfp_2 (IMCC3317_08040), sfp_3 (IMCC3317_14390), IMCC3317_25450.
- Acyl-carrier protein <=> Pantetheine 4'-phosphate. Acyl-carrier protein + H2O <=> Pantetheine 4'-phosphate + Apo-[acyl-carrier protein] (R01623, EC 3.1.4.14). Catalysed by acyl carrier protein phosphodiesterase: acpH (IMCC3317_02910).
- Hexadecanoyl-[acp] <=> Hexadecenoyl-[acyl-carrier protein]. Hexadecanoyl-[acp] + 2 Reduced ferredoxin + Oxygen + 2 H+ <=> Hexadecenoyl-[acyl-carrier protein] + 2 Oxidized ferredoxin + 2 H2O (R08161, EC 1.14.19.2). Catalysed by acyl-[acyl-carrier protein] desaturase: desA1 (IMCC3317_30470).
- Acetoacetyl-CoA <=> Acetoacetate. Succinyl-CoA + Acetoacetate <=> Succinate + Acetoacetyl-CoA (R00410, EC 2.8.3.5). Catalysed by 3-oxoacid CoA-transferase subunit A: scoA (IMCC3317_27670); 3-oxoacid CoA-transferase subunit B: scoB (IMCC3317_27650).
- Acetoacetyl-CoA <=> (S)-3-Hydroxybutanoyl-CoA. (S)-3-Hydroxybutanoyl-CoA + NADP+ <=> Acetoacetyl-CoA + NADPH + H+ (R01976, EC 1.1.1.157). Catalysed by 3-hydroxybutyryl-CoA dehydrogenase: mmgB, paaH.
- 3-Oxopropanoate <=> beta-Alanine. beta-Alanine + 2-Oxoglutarate <=> 3-Oxopropanoate + L-Glutamate (R00908, EC 2.6.1.19). Catalysed by 4-aminobutyrate aminotransferase / (S)-3-amino-2-methylpropionate transaminase / 5-aminovalerate transaminase: davT.
- Propanoyl-CoA <=> 2-Methylacetoacetyl-CoA. Propanoyl-CoA + Acetyl-CoA <=> CoA + 2-Methylacetoacetyl-CoA (R00927, EC 2.3.1.16). Catalysed by acetyl-CoA acyltransferase: fadA.
- 2,5-Dichloro-4-oxohex-2-enedioate <=> 2,5-Dichloro-carboxymethylenebut-2-en-4-olide. 2,5-Dichloro-carboxymethylenebut-2-en-4-olide + H2O <=> 2,5-Dichloro-4-oxohex-2-enedioate (R06835, EC 3.1.1.45). Catalysed by carboxymethylenebutenolidase: clcD (IMCC3317_39720).
- L-Glutamate <=> L-Glutamine. L-Glutamine + H2O <=> L-Glutamate + Ammonia (R00256, EC 6.3.5.5). Catalysed by carbamoyl-phosphate synthase large subunit: carB; carbamoyl-phosphate synthase small subunit: carA.
- 2-Oxoglutaramate <=> 2-Oxoglutarate. 2-Oxoglutaramate + H2O <=> 2-Oxoglutarate + Ammonia (R00269, EC 3.5.1.3). Catalysed by omega-amidase: IMCC3317_33790.
- L-Glutamate <=> D-Glutamate (R00260, EC 5.1.1.3). Catalysed by glutamate racemase: murI (IMCC3317_35940).
- 2-Oxoglutarate <=> L-Glutamate. 2 L-Glutamate + NADP+ <=> L-Glutamine + 2-Oxoglutarate + NADPH + H+ (R00114, EC 1.4.1.13). Catalysed by glutamate synthase (NADPH) large chain: gltB_1; glutamate synthase (NADPH) small chain: gltB_2.
- L-Glutamate <=> (S)-1-Pyrroline-5-carboxylate. (S)-1-Pyrroline-5-carboxylate + NAD+ + 2 H2O <=> L-Glutamate + NADH + H+ (R00707, EC 1.2.1.88). Catalysed by 1-pyrroline-5-carboxylate dehydrogenase: putC.
- 2-Oxoglutarate <=> L-Glutamate. L-Glutamate + NAD+ + H2O <=> 2-Oxoglutarate + Ammonia + NADH + H+ (R00243, EC 1.4.1.2). Catalysed by glutamate dehydrogenase: gdhA_3 (IMCC3317_47100).
- (4R)-4-Hydroxy-2-oxoglutarate <=> L-erythro-4-Hydroxyglutamate. L-erythro-4-Hydroxyglutamate + 2-Oxoglutarate <=> (4R)-4-Hydroxy-2-oxoglutarate + L-Glutamate (R05052, EC 2.6.1.1). Catalysed by aspartate aminotransferase: IMCC3317_39010, aspC.
- L-erythro-4-Hydroxyglutamate <=> L-1-Pyrroline-3-hydroxy-5-carboxylate. L-1-Pyrroline-3-hydroxy-5-carboxylate + NAD+ + 2 H2O <=> L-erythro-4-Hydroxyglutamate + NADH + H+ (R04444, EC 1.2.1.88). Catalysed by 1-pyrroline-5-carboxylate dehydrogenase: putC.
- L-erythro-4-Hydroxyglutamate <=> L-1-Pyrroline-3-hydroxy-5-carboxylate. L-1-Pyrroline-3-hydroxy-5-carboxylate + NADP+ + 2 H2O <=> L-erythro-4-Hydroxyglutamate + NADPH + H+ (R04445, EC 1.2.1.88). Catalysed by 1-pyrroline-5-carboxylate dehydrogenase: putC.
- L-erythro-4-Hydroxyglutamate <=> L-4-Hydroxyglutamate semialdehyde. L-erythro-4-Hydroxyglutamate + NADH + H+ <=> L-4-Hydroxyglutamate semialdehyde + NAD+ + H2O (R05051, EC 1.2.1.88). Catalysed by 1-pyrroline-5-carboxylate dehydrogenase: putC.
- Glycine <=> L-2-Amino-3-oxobutanoic acid. Acetyl-CoA + Glycine <=> CoA + L-2-Amino-3-oxobutanoic acid (R00371, EC 2.3.1.29). Catalysed by glycine C-acetyltransferase: IMCC3317_12610, kbl (IMCC3317_29990).
- Glycine <=> L-Threonine. L-Threonine <=> Glycine + Acetaldehyde (R00751, EC 4.1.2.48). Catalysed by threonine aldolase: ltaA (IMCC3317_12670).
- alpha-Aminopropiononitrile <=> Alanine. alpha-Aminopropiononitrile + 2 H2O <=> Alanine + Ammonia (R03542, EC 3.5.5.1). Catalysed by nitrilase: nitA (IMCC3317_24390).
- gamma-Amino-gamma-cyanobutanoate <=> Glutamate. gamma-Amino-gamma-cyanobutanoate + 2 H2O <=> Glutamate + Ammonia (R01887, EC 3.5.5.1). Catalysed by nitrilase: nitA.
- L-Aspartate <=> D-Aspartate (R00491, EC 5.1.1.13). Catalysed by aspartate racemase: IMCC3317_07970, IMCC3317_42750.
- Acetate <=> Acetyl adenylate. ATP + Acetate <=> Diphosphate + Acetyl adenylate (R00316, EC 6.2.1.1). Catalysed by acetyl-CoA synthetase: acsA.
- Acetyl adenylate <=> Acetyl-CoA. Acetyl adenylate + CoA <=> AMP + Acetyl-CoA (R00236, EC 6.2.1.1). Catalysed by acetyl-CoA synthetase: acsA.
- Acetaldehyde <=> Acetate. Acetaldehyde + NAD+ + H2O <=> Acetate + NADH + H+ (R00710, EC 1.2.1.3). Catalysed by aldehyde dehydrogenase (NAD+): alkH.
- alpha-D-Ribose 1,2-cyclic phosphate 5-phosphate <=> D-Ribose 1,5-bisphosphate. alpha-D-Ribose 1,2-cyclic phosphate 5-phosphate + H2O <=> D-Ribose 1,5-bisphosphate (R10205, EC 3.1.4.55). Catalysed by phosphoribosyl 1,2-cyclic phosphate phosphodiesterase: phnP (IMCC3317_09360).
- Pyruvate <=> Acetyl-CoA. Pyruvate + CoA + NAD+ <=> Acetyl-CoA + CO2 + NADH + H+ (R00209, EC 1.2.1.104). Catalysed by pyruvate dehydrogenase E1 component subunit alpha: acoA (IMCC3317_20380); pyruvate dehydrogenase E1 component subunit beta: pdhB_2 (IMCC3317_36990); dihydrolipoyl dehydrogenase: lpdC, lpdG; pyruvate dehydrogenase E2 component (dihydrolipoyllysine-residue acetyltransferase): pdhC_1 (IMCC3317_20370).

The pathway described above: Metabolic pathways - Kordia antarctica
KEGG pathway kan01100
